Cysteine and methionine metabolism in Niallia circulans
Subsystem of Bacillus_SEED_model (itsamit/GCM), a genome-scale metabolic model of Niallia circulans. It holds 22 reactions and 25 genes.
The model file names no subsystems; reactions are grouped by the subsystem or pathway that their identifiers have in BiGG, VMH, KEGG or MetaCyc, so a group may be only a fragment of its pathway.

1. acetyl CoA L serine O acetyltransferase (rxn00423_c0), EC 2.3.1.30
   Acetyl-CoA + L-Serine → CoA + O-Acetyl-L-serine  (cytosol_0)
   Genes: fig|6666666.1052199.peg.3232

2. O3 acetyl L serine hydrogen sulfide 2 amino 2 carboxyethyltransferase (rxn00649_c0), EC 2.5.1.47, 2.5.1.65
   H2S + O-Acetyl-L-serine → Acetate + L-Cysteine  (cytosol_0)
   Genes: fig|6666666.1052199.peg.2269 or fig|6666666.1052199.peg.3255

3. O-Acetyl-L-homoserine succinate-lyase (adding cysteine) (rxn02302_c0), EC 2.5.1.48
   L-Cysteine + O-Acetyl-L-homoserine ⇌ Acetate + H+ + Cystathionine  (cytosol_0)
   Genes: fig|6666666.1052199.peg.816

4. L Cysteine hydrogen sulfide lyase deaminating pyruvate forming (rxn00566_c0), EC 4.1.99.1, 4.4.1.1, 4.4.1.28
   H2O + L-Cysteine → NH3 + Pyruvate + H+ + H2S  (cytosol_0)
   Genes: fig|6666666.1052199.peg.5194 or fig|6666666.1052199.peg.817 or fig|6666666.1052199.peg.4284

5. 3-sulfolactate bisulfite-lyase (rxn07449_c0), EC 4.4.1.24
   3-Sulfolactate ⇌ Pyruvate + Sulfite  (cytosol_0)
   Genes: fig|6666666.1052199.peg.2102 or fig|6666666.1052199.peg.3025

6. O4 succinyl L homoserine hydrogen sulfide S 3 amino 3 carboxypropyltransferase (rxn05957_c0), EC 2.5.1.-, 2.5.1.48
   H2S + O-Succinyl-L-homoserine → Succinate + Homocysteine  (cytosol_0)
   Genes: fig|6666666.1052199.peg.4626

7. 5 Methyltetrahydropteroyltri L glutamate L homocysteine S methyltransferase (rxn03052_c0), EC 2.1.1.14
   Homocysteine + 5-Methyltetrahydropteroyltri-L-glutamate ⇌ L-Methionine + Tetrahydropteroyltri-L-glutamate  (cytosol_0)
   Genes: fig|6666666.1052199.peg.1117

8. ATP L methionine S adenosyltransferase (rxn00126_c0), EC 2.5.1.6
   H2O + ATP + L-Methionine → Phosphate + PPi + S-Adenosyl-L-methionine + H+  (cytosol_0)
   Genes: fig|6666666.1052199.peg.4784

9. S-Adenosyl-L-methionine:DNA (cytosine-5-)-methyltransferase (rxn06799_c0), EC 2.1.1.37
   S-Adenosyl-L-methionine + DNA cytosine → S-Adenosyl-homocysteine + H+ + DNA  (cytosol_0)
   Genes: fig|6666666.1052199.peg.5191

10. S-Adenosyl-L-homocysteine homocysteinylribohydrolase (rxn00143_c0), EC 3.2.2.9
   H2O + S-Adenosyl-homocysteine ⇌ Adenine + S-Ribosylhomocysteine  (cytosol_0)
   Genes: fig|6666666.1052199.peg.5192 and fig|6666666.1052199.peg.5192

11. Methylthioadenosine methylthioribohydrolase (rxn01021_c0), EC 3.2.2.16, 3.2.2.9
   H2O + 5-Methylthioadenosine ⇌ Adenine + 5-Methylthio-D-ribose  (cytosol_0)
   Genes: fig|6666666.1052199.peg.5192 and fig|6666666.1052199.peg.5192

12. S-Adenosyl-L-homocysteine hydrolase (rxn00141_c0), EC 3.3.1.1
   H2O + S-Adenosyl-homocysteine ⇌ Homocysteine + Adenosine  (cytosol_0)
   Genes: fig|6666666.1052199.peg.1050 or fig|6666666.1052199.peg.148

13. 5-Methyltetrahydrofolate:L-homocysteine S-methyltransferase (rxn00693_c0), EC 2.1.1.13
   Homocysteine + 5-Methyltetrahydrofolate ⇌ L-Methionine + Tetrahydrofolate  (cytosol_0)
   Genes: fig|6666666.1052199.peg.819

14. 2-keto-4-methylthiobutyrate transamination (rxn05108_c0), EC 2.6.1.5, 2.6.1.57
   L-Glutamate + 4-methylthio ⇌ 2-Oxoglutarate + L-Methionine  (cytosol_0)
   Genes: fig|6666666.1052199.peg.1527 or fig|6666666.1052199.peg.4093

15. S adenosyl L methionine carboxy lyase 5 deoxy 5 adenosyl3 aminopropylmethylsulfonium forming (rxn00127_c0), EC 4.1.1.50
   S-Adenosyl-L-methionine + H+ → CO2 + S-Adenosylmethioninamine  (cytosol_0)
   Genes: fig|6666666.1052199.peg.709

16. S-Adenosylmethioninamine:putrescine 3-aminopropyltransferase (rxn01406_c0), EC 2.5.1.16
   Putrescine + S-Adenosylmethioninamine → H+ + 5-Methylthioadenosine + Spermidine  (cytosol_0)
   Genes: fig|6666666.1052199.peg.3684

17. O acetyl L homoserine hydrogen sulfide S 3 amino 3 carboxypropyltransferase (rxn00952_c0), EC 2.5.1.49, 4.2.99.10
   H2S + O-Acetyl-L-homoserine → Acetate + Homocysteine  (cytosol_0)
   Genes: fig|6666666.1052199.peg.816 or fig|6666666.1052199.peg.4626

18. Acetyl-CoA:L-homoserine O-acetyltransferase (rxn01303_c0), EC 2.3.1.31
   Acetyl-CoA + L-Homoserine → CoA + O-Acetyl-L-homoserine  (cytosol_0)
   Genes: fig|6666666.1052199.peg.1955

19. O acetyl L homoserine acetate lyase L homocysteine forming (rxn06078_c0)
   H2S2O3 + O-Acetyl-L-homoserine + trdrd → Acetate + H+ + Sulfite + Homocysteine + trdox  (cytosol_0)
   Genes: fig|6666666.1052199.peg.816 or fig|6666666.1052199.peg.4626

20. 3-Mercaptolactate:NAD+ oxidoreductase (rxn02228_c0), EC 1.1.1.27
   NAD + 3-Mercaptolactate ⇌ NADH + H+ + Mercaptopyruvate  (cytosol_0)
   Genes: fig|6666666.1052199.peg.3574 or fig|6666666.1052199.peg.688

21. Succinyl-CoA:L-homoserine O-succinyltransferase (rxn01304_c0), EC 2.3.1.46
   Succinyl-CoA + L-Homoserine → CoA + O-Succinyl-L-homoserine  (cytosol_0)
   Genes: fig|6666666.1052199.peg.322

22. O Succinyl L homoserine succinate lyase deaminating 2 oxobutanoate forming (rxn00740_c0), EC 2.5.1.48, 4.3.1.-
   H2O + O-Succinyl-L-homoserine → NH3 + Succinate + H+ + 2-Oxobutyrate  (cytosol_0)
   Genes: fig|6666666.1052199.peg.816

Genes: fig|6666666.1052199.peg.3232, fig|6666666.1052199.peg.5192, fig|6666666.1052199.peg.2269, fig|6666666.1052199.peg.3255, fig|6666666.1052199.peg.4626, fig|6666666.1052199.peg.816, fig|6666666.1052199.peg.1117, fig|6666666.1052199.peg.5194, fig|6666666.1052199.peg.817, fig|6666666.1052199.peg.4284, fig|6666666.1052199.peg.4784, fig|6666666.1052199.peg.1955, fig|6666666.1052199.peg.3574, fig|6666666.1052199.peg.688, fig|6666666.1052199.peg.2102, fig|6666666.1052199.peg.3025, fig|6666666.1052199.peg.1527, fig|6666666.1052199.peg.4093, fig|6666666.1052199.peg.5191, fig|6666666.1052199.peg.819, fig|6666666.1052199.peg.3684, fig|6666666.1052199.peg.1050, fig|6666666.1052199.peg.148, fig|6666666.1052199.peg.322, fig|6666666.1052199.peg.709